A KEGG organism pathway
Organism: Bacillus thuringiensis Bt407 (Prokaryotes > Bacteria > Bacilli > Bacillus)
Derived from the reference map by orthology, which does not show that the pathway is active here.

Reaction sequence 1
Step 1: Chorismate <=> Isochorismate (R01717, EC 5.4.4.2). Catalysed by isochorismate synthase: dhbC (BTB_c23850); menaquinone-specific isochorismate synthase: menF (BTB_c50170).
Step 2: Isochorismate => 2-Succinyl-5-enolpyruvyl-6-hydroxy-3-cyclohexene-1-carboxylate. Isochorismate + 2-Oxoglutarate <=> 2-Succinyl-5-enolpyruvyl-6-hydroxy-3-cyclohexene-1-carboxylate + CO2 (R08165, EC 2.2.1.9). Catalysed by 2-succinyl-5-enolpyruvyl-6-hydroxy-3-cyclohexene-1-carboxylate synthase: menD (BTB_c50160).
Step 3: 2-Succinyl-5-enolpyruvyl-6-hydroxy-3-cyclohexene-1-carboxylate => (1R,6R)-6-Hydroxy-2-succinylcyclohexa-2,4-diene-1-carboxylate. 2-Succinyl-5-enolpyruvyl-6-hydroxy-3-cyclohexene-1-carboxylate <=> (1R,6R)-6-Hydroxy-2-succinylcyclohexa-2,4-diene-1-carboxylate + Pyruvate (R08166, EC 4.2.99.20). Catalysed by 2-succinyl-6-hydroxy-2,4-cyclohexadiene-1-carboxylate synthase: ytxM (BTB_c50150).
Step 4: (1R,6R)-6-Hydroxy-2-succinylcyclohexa-2,4-diene-1-carboxylate => 2-Succinylbenzoate. 2-Succinylbenzoate + H2O <=> (1R,6R)-6-Hydroxy-2-succinylcyclohexa-2,4-diene-1-carboxylate (R04031, EC 4.2.1.113). Catalysed by o-succinylbenzoate synthase: menC (BTB_c50120).
Step 5: 2-Succinylbenzoate => 2-Succinylbenzoyl-CoA. ATP + 2-Succinylbenzoate + CoA <=> AMP + Diphosphate + 2-Succinylbenzoyl-CoA (R04030, EC 6.2.1.26). Catalysed by o-succinylbenzoate---CoA ligase: menE (BTB_c50130).
Step 6: 2-Succinylbenzoyl-CoA <=> 1,4-Dihydroxy-2-naphthoyl-CoA. 2-Succinylbenzoyl-CoA <=> 1,4-Dihydroxy-2-naphthoyl-CoA + H2O (R07263, EC 4.1.3.36). Catalysed by naphthoate synthase: menB (BTB_c50140).
Step 7: 1,4-Dihydroxy-2-naphthoyl-CoA => 1,4-Dihydroxy-2-naphthoate. 1,4-Dihydroxy-2-naphthoyl-CoA + H2O <=> 1,4-Dihydroxy-2-naphthoate + CoA (R07262, EC 3.1.2.28). Catalysed by 1,4-dihydroxy-2-naphthoyl-CoA hydrolase: yuxO (BTB_c50790).
Step 8: 1,4-Dihydroxy-2-naphthoate + all-trans-Polyprenyl diphosphate => Demethylmenaquinol. all-trans-Polyprenyl diphosphate + 1,4-Dihydroxy-2-naphthoate <=> Demethylmenaquinol + Diphosphate + CO2 (R10757, EC 2.5.1.74). Catalysed by 1,4-dihydroxy-2-naphthoate polyprenyltransferase: menA1 (BTB_c32420), menA2 (BTB_c50180).
Step 9: Demethylmenaquinol => Menaquinol. Demethylmenaquinol + S-Adenosyl-L-methionine <=> Menaquinol + S-Adenosyl-L-homocysteine (R09736, EC 2.1.1.163). Catalysed by demethylmenaquinone methyltransferase / 2-methoxy-6-polyprenyl-1,4-benzoquinol methylase: ubiE2 (BTB_c15540).

Further reactions
* 2-Methoxy-6-all-trans-polyprenyl-1,4-benzoquinol => 5-Methoxy-2-methyl-3-(all-trans-polyprenyl)benzene-1,4-diol. S-Adenosyl-L-methionine + 2-Methoxy-6-all-trans-polyprenyl-1,4-benzoquinol <=> S-Adenosyl-L-homocysteine + 5-Methoxy-2-methyl-3-(all-trans-polyprenyl)benzene-1,4-diol (R09737, EC 2.1.1.201). Catalysed by demethylmenaquinone methyltransferase / 2-methoxy-6-polyprenyl-1,4-benzoquinol methylase: ubiE2.
* Phylloquinone => Phylloquinol. Phylloquinone + NADH + H+ <=> Phylloquinol + NAD+ (R03816, EC 1.6.5.2). Catalysed by NAD(P)H dehydrogenase (quinone): BTB_c33550, BTB_c51820.
* Menaquinone => Menaquinol. Menaquinone + H+ + NADH <=> Menaquinol + NAD+ (R02964, EC 1.6.5.2). Catalysed by NAD(P)H dehydrogenase (quinone): BTB_c33550, BTB_c51820.
* 3-(4-Hydroxyphenyl)pyruvate => Homogentisate. 3-(4-Hydroxyphenyl)pyruvate + Oxygen <=> Homogentisate + CO2 (R02521, EC 1.13.11.27). Catalysed by 4-hydroxyphenylpyruvate dioxygenase: hpd (BTB_c02550).
* 2-Polyprenyl-6-methoxy-1,4-benzoquinone + S-Adenosyl-L-methionine <=> 2-Polyprenyl-3-methyl-6-methoxy-1,4-benzoquinone + S-Adenosyl-L-homocysteine (R08774). Catalysed by demethylmenaquinone methyltransferase / 2-methoxy-6-polyprenyl-1,4-benzoquinol methylase: ubiE2.

Compounds on the reference map, across all species
L-Tyrosine; 4-Hydroxybenzoate; p-Coumaroyl-CoA; Chorismate; Geranyl diphosphate; Geranylgeranyl diphosphate; Ubiquinol; trans-Cinnamate; Homogentisate; 4-Coumarate; Menaquinone; Isochorismate; 3-(4-Hydroxyphenyl)pyruvate; Phylloquinone; alpha-Tocopherol; gamma-Tocopherol; 2-Succinylbenzoate; 4-Hydroxybenzoyl-CoA; 2-Succinylbenzoyl-CoA; Phylloquinol; 1,4-Dihydroxy-2-naphthoate; (R)-3-(4-Hydroxyphenyl)lactate; 4-(beta-D-Glucosyloxy)benzoate; all-trans-Nonaprenyl diphosphate; Phytyl diphosphate; 2-Polyprenylphenol; (1R,6R)-6-Hydroxy-2-succinylcyclohexa-2,4-diene-1-carboxylate; Menaquinol; all-trans-Polyprenyl diphosphate; 4-Hydroxy-3-polyprenylbenzoate; Vitamin K1 epoxide; Spirodilactone; Geranylhydroquinone; 2-Phytyl-1,4-naphthoquinone; delta-Tocopherol; beta-Tocopherol; alpha-Tocotrienol; beta-Tocotrienol; gamma-Tocotrienol; delta-Tocotrienol; 1,4-Dihydroxy-2-naphthoyl-CoA; 2-Methyl-6-phytylquinol; 2,3-Dimethyl-5-phytylquinol; 2-Succinyl-5-enolpyruvyl-6-hydroxy-3-cyclohexene-1-carboxylate; Plastoquinol-9; Futalosine; Dehypoxanthine futalosine; Cyclic dehypoxanthine futalosine; 1,4-Dihydroxy-6-naphthoate; Shikonin; 2-Polyprenyl-6-hydroxyphenol; 2-Polyprenyl-6-methoxyphenol; 3,4-Dihydroxy-5-polyprenylbenzoate; 3-Methoxy-4-hydroxy-5-polyprenylbenzoate; 2-Methyl-6-solanyl-1,4-benzoquinol; Geranyl-hydroxybenzoate; 3''-Hydroxy-geranylhydroquinone; Deoxyshikonin; Dihydroechinofuran; Dihydroshikonofuran; Demethylmenaquinol; 2-Methoxy-6-all-trans-polyprenyl-1,4-benzoquinol; 5-Methoxy-2-methyl-3-(all-trans-polyprenyl)benzene-1,4-diol; 2,3-Epoxymenaquinone; 6-Geranylgeranyl-2-methylbenzene-1,4-diol; 6-Geranylgeranyl-2,3-dimethylbenzene-1,4-diol; 3-[(1-Carboxyvinyl)oxy]benzoate; 6-Amino-6-deoxyfutalosine; Demethylphylloquinol; 3-Demethylubiquinol; 2-Carboxy-1,4-naphthoquinone

The pathway described above: Ubiquinone and other terpenoid-quinone biosynthesis - Bacillus thuringiensis Bt407
KEGG pathway btg00130
Class: Metabolism > Metabolism of cofactors and vitamins

Ubiquinone (UQ), also called coenzyme Q, and plastoquinone (PQ) are electron carriers in oxidative phosphorylation and photosynthesis, respectively. The quinoid nucleus of ubiquinone is derived from the shikimate pathway; 4-hydroxybenzoate is directly formed from chorismate in bacteria, while it can be formed from either chorismate or tyrosine in yeast. The following biosynthesis of terpenoid moiety involves reactions of prenylation, decarboxylation, and three hydroxylations alternating with three methylations. The order of these reactions are somewhat different between bacteria and yeast. Phylloquinone (vitamin K1), menaquinone (vitamin K2), and tocopherol (vitamin E) are fat-soluble vitamins. Phylloquinone is a compound present in all photosynthetic plants serving as a cofactor for photosystem I-mediated electron transport. Menaquinone is an obligatory component of the electron-transfer pathway in bacteria.

Modules complete in this genome
* Menaquinone biosynthesis, chorismate (+ polyprenyl-PP) => menaquinol (M00116)

Related pathways
* Oxidative phosphorylation; Phenylalanine, tyrosine and tryptophan biosynthesis; Terpenoid backbone biosynthesis
